Drug metabolism in Homo sapiens (part 1 of 4)
Subsystem of blankName (saracardoso/Metabolic_Models), a genome-scale metabolic model of Homo sapiens. It holds 572 reactions and 55 genes.

- 1'-OH-midazolam-glucuronide [extracellular] => 1'-OH-midazolam-glucuronide [cytosol]. uptake of 1-OH-midazolam-glucuronide into hepatocytes, no gene assigned. PMID 17498391. Closed in the default model.
- 2 CoA + 2 FAD + 2 H2O + 2 NAD+ + 3'-S-hydroxy-pravastatin-CoA => 2 acetyl-CoA + 2 FADH2 + 2 H+ + 2 NADH + O2 + 3'-S-hydroxy-pravastatin-tetranor-CoA in the mitochondria. beta oxidation of 3-S-hydroxy-pravastatin-CoA to tatranor-CoA derivative in hepatocytes, mitochondria (EC 1.3.99.-, 4.2.1.17, 1.1.1.211, 2.3.1.16), encoded by ACADVL or HADHA or HADHB. PMID 1680649.
- 3'-S-hydroxy-pravastatin-tetranor-CoA [mitochondria] <=> 3'-S-hydroxy-pravastatin-tetranor-CoA [cytosol]. 3HPVSTETCOAitm, no gene assigned.
- H2O + 3'-S-hydroxy-pravastatin-tetranor-CoA => CoA + H+ + 3'-S-hydroxy-pravastatin-tetranor in the cytosol. 3HPVSTEThc, no gene assigned.
- ATP [cytosol] + H2O [cytosol] + 3'-S-hydroxy-pravastatin-tetranor [cytosol] => ADP [cytosol] + H+ [cytosol] + Pi [cytosol] + 3'-S-hydroxy-pravastatin-tetranor [extracellular]. efflux of 3-S-hydroxy-pravastatin-tetranor into bile, encoded by ABCC2 or ABCB11 or ABCG2. PMID 16714062, 17177112. Closed in the default model.
- 3'-S-hydroxy-pravastatin-tetranor [cytosol] <=> 3'-S-hydroxy-pravastatin-tetranor [extracellular]. exit of 3-S-hydroxy-pravastatin-tetranor into hepatic vein, no gene assigned. PMID 1680649, 11192473, 9804052, 16714062, 18563955.
- SAM + 3-hydroxy-acetaminophen => H+ + SAH + 3-methoxy-acetaminophen in the cytosol. formation of 3-methoxy-acetaminophen in hepatocytes, no gene assigned. PMID 6705983, 3936286, 12418493. Closed in the default model.
- PAPS + SAH + 3-methoxy-acetaminophen => PAP + SAM + sulphate-conjugate-3-methoxy-acetaminophen in the cytosol. sulphation of 3-methoxy-acetaminophen in hepatocytes, no gene assigned. PMID 1026559, 11215692. Closed in the default model.
- ATP [cytosol] + H2O [cytosol] + sulphate-conjugate-3-methoxy-acetaminophen [cytosol] => ADP [cytosol] + H+ [cytosol] + Pi [cytosol] + sulphate-conjugate-3-methoxy-acetaminophen [extracellular]. efflux of sulphate-conjugate-3-methoxy-acetaminophen into hepatic vein, no gene assigned. PMID 1026559, 11215692. Closed in the default model.
- 3-methoxy-acetaminophen [cytosol] => 3-methoxy-acetaminophen [endoplasmic reticulum]. 3MEACMPitr, no gene assigned. Closed in the default model.
- SAH + UDP-glucuronate + 3-methoxy-acetaminophen => SAM + UDP + glucuronide-conjugate of 3-methoxy-acetaminophen in the endoplasmic reticulum. glucuronidation of 3-methoxy-acetaminophen in hepatocytes (EC 2.4.1.17), encoded by UGT1A6 or UGT1A9 or UGT1A1. PMID 1026559, 11215692. Closed in the default model.
- ATP [cytosol] + H2O [cytosol] + 3-hydroxy-acetaminophen [cytosol] => ADP [cytosol] + H+ [cytosol] + Pi [cytosol] + 3-hydroxy-acetaminophen [extracellular]. efflux of 3-OH-acetaminophen into hepatic vein, no gene assigned. PMID 1026559, 11215692. Closed in the default model.
- H+ + NADPH + O2 + 3-alpha-iso-pravastatin => H2O + NADP+ + 5,6-epoxy-3-alpha-iso-pravastatin in the endoplasmic reticulum. oxidation of 3-alpha-iso-pravastatin to 5,6-epoxy-3-alpha-iso-pravastatin in hepatocytes (EC 1.14.13.-), encoded by CYP3A4. PMID 9929499, 1680649, 9804052, 11192474. Closed in the default model.
- 5,6-epoxy-3-alpha-iso-pravastatin [endoplasmic reticulum] => 5,6-epoxy-3-alpha-iso-pravastatin [cytosol]. 56EPPVSitr, no gene assigned. Closed in the default model.
- ATP [cytosol] + H2O [cytosol] + 5,6-epoxy-3-alpha-iso-pravastatin [cytosol] => ADP [cytosol] + H+ [cytosol] + Pi [cytosol] + 5,6-epoxy-3-alpha-iso-pravastatin [extracellular]. efflux of 5,6-epoxy-3-alpha-iso-pravastatin into bile, encoded by ABCC2 or ABCB11 or ABCG2. PMID 16714062, 17177112. Closed in the default model.
- 5,6-epoxy-3-alpha-iso-pravastatin [cytosol] => 5,6-epoxy-3-alpha-iso-pravastatin [extracellular]. exit of 5,6-epoxy-3-alpha-iso-pravastatin into hepatic vein, no gene assigned. PMID 1680649, 11192473, 9804052, 16714062, 18563955. Closed in the default model.
- 5-hydroxy-fluvastatin-glucuronide [cytosol] => 5-hydroxy-fluvastatin-glucuronide [extracellular]. exit of 5-hydroxy-fluvastatin-glucuronide into hepatic vein for excretion in urine, no gene assigned. PMID 8104114, 11368292. Closed in the default model.
- H2O + 6'-beta-carboxy-simvastatin-lactone form => H+ + 6'-beta-carboxy-simvastatin-acid form in the cytosol. conversion of 6-beta-carboxy simvastatin lactone to acid form (EC 3.1.1.2), encoded by PON3. PMID 1976071, 9321523. Closed in the default model.
- ATP [cytosol] + H2O [cytosol] + 6'-beta-carboxy-simvastatin-acid form [cytosol] => ADP [cytosol] + H+ [cytosol] + Pi [cytosol] + 6'-beta-carboxy-simvastatin-acid form [extracellular]. efflux of 6-beta-carboxy-simvastatin-acid form into bile, no gene assigned. Closed in the default model.
- 6'-beta-hydroxy-lovastatin lactone form [extracellular] => 6'-beta-hydroxy-lovastatin lactone form [cytosol]. uptake of 6-beta-hydroxy-lovastatin by hepatocytes, no gene assigned. PMID 16714062, 19785645. Closed in the default model.
- H2O + 6'-beta-hydroxy-lovastatin lactone form => H+ + 6'-beta-hydroxy-lovastatin-acid form in the cytosol. conversion of lactone form of 6-beta-hydroxy-lovastatin to acid form (EC 3.1.1.2), encoded by PON3. PMID 7905377. Closed in the default model.
- 6'-beta-hydroxy-lovastatin-acid form => 3'-hydroxy-iso-delta-4',5'-hydroxy acid form of lovastatin in the cytosol. acid catalyzed rearrangement of 6-beta-hydroxy-lovastatin-acid form, no gene assigned. PMID 7905377. Closed in the default model.
- ATP [cytosol] + H2O [cytosol] + 3'-hydroxy-iso-delta-4',5'-hydroxy acid form of lovastatin [cytosol] => ADP [cytosol] + H+ [cytosol] + Pi [cytosol] + 3'-hydroxy-iso-delta-4',5'-hydroxy acid form of lovastatin [extracellular]. release of 3-hydroxy-iso-delta-4,5-hydroxy acid form of lovastatin into bile, encoded by ABCB1. Closed in the default model.
- H2O + 6'-beta-hydroxy-methyl-simvastatin-lactone form => H+ + 6'-beta-hydroxy-methyl-simvastatin-acid form in the cytosol. conversion of 6-beta-hydroxy-methyl simvastatin lactone to acid form (EC 3.1.1.2), encoded by PON3. PMID 1976071, 9321523. Closed in the default model.
- ATP [cytosol] + H2O [cytosol] + 6'-beta-hydroxy-methyl-simvastatin-acid form [cytosol] => ADP [cytosol] + H+ [cytosol] + Pi [cytosol] + 6'-beta-hydroxy-methyl-simvastatin-acid form [extracellular]. efflux of 6-beta-hydroxy-methyl-simvastatin-acid into bile, no gene assigned. Closed in the default model.
- 6'-exomethylene-lovastatin lactone form [extracellular] => 6'-exomethylene-lovastatin lactone form [cytosol]. uptake of 6-exomethylene-lovastatin by hepatocytes, no gene assigned. PMID 16714062, 19785645. Closed in the default model.
- H2O + 6'-exomethylene-lovastatin lactone form => H+ + 6'-exomethylene-lovastatin-acid form in the cytosol. conversion of lactone form of 6-exomethylene-lovastatin to acid form (EC 3.1.1.2), encoded by PON3. PMID 9929499, 15772423, 1929403. Closed in the default model.
- ATP [cytosol] + H2O [cytosol] + 6'-exomethylene-lovastatin-acid form [cytosol] => ADP [cytosol] + H+ [cytosol] + Pi [cytosol] + 6'-exomethylene-lovastatin-acid form [extracellular]. release of 6-exomethylene-lovastatin-acid form into bile, encoded by ABCB1. Closed in the default model.
- 6-hydroxy-fluvastatin-glucuronide [cytosol] => 6-hydroxy-fluvastatin-glucuronide [extracellular]. exit of 6-hydroxy-fluvastatin-glucuronide into hepatic vein for excretion in urine, no gene assigned. PMID 8104114, 11368292. Closed in the default model.
- ATP [cytosol] + H2O [cytosol] + 6-hydroxy-fluvastatin [cytosol] => ADP [cytosol] + H+ [cytosol] + Pi [cytosol] + 6-hydroxy-fluvastatin [extracellular]. efflux of 6-hydroxy-fluvastatin into bile for excretion into faeces, no gene assigned. Closed in the default model.
- H+ + NADPH + O2 + 3-alpha-iso-pravastatin => H2O + NADP+ + 7-hydroxy-3-alpha-iso-pravastatin in the endoplasmic reticulum. oxidation of 3-alpha-iso-pravastatin to 7-hydroxy-3-alpha-iso-pravastatin in hepatocytes (EC 1.14.13.-), encoded by CYP3A4. PMID 9929499, 1680649, 9804052, 11192474. Closed in the default model.
- 7-hydroxy-3-alpha-iso-pravastatin [endoplasmic reticulum] => 7-hydroxy-3-alpha-iso-pravastatin [cytosol]. 7HPVSitr, no gene assigned. Closed in the default model.
- ATP [cytosol] + H2O [cytosol] + 7-hydroxy-3-alpha-iso-pravastatin [cytosol] => ADP [cytosol] + H+ [cytosol] + Pi [cytosol] + 7-hydroxy-3-alpha-iso-pravastatin [extracellular]. efflux of 7-hydroxy-3-alpha-iso-pravastatin into bile, encoded by ABCC2 or ABCB11 or ABCG2. PMID 16714062, 17177112. Closed in the default model.
- 7-hydroxy-3-alpha-iso-pravastatin [cytosol] => 7-hydroxy-3-alpha-iso-pravastatin [extracellular]. exit of 7-hydroxy-3-alpha-iso-pravastatin into hepatic vein, no gene assigned. PMID 1680649, 11192473, 9804052, 16714062, 18563955. Closed in the default model.
- H+ [extracellular] + allopurinol [extracellular] => H+ [cytosol] + allopurinol [cytosol]. uptake of allopurinol by the enterocytes, encoded by SLC28A3. PMID 17655371.
- H2O + O2 + allopurinol => H2O2 + oxypurinol in the cytosol. oxidation of allopurinol to oxypurinol in hepatocytes (EC 1.17.3.2, 1.2.3.1), encoded by AOX1 or XDH. PMID 17655371.
- oxypurinol + udp-ribose => H+ + UDP + oxypurinol-1-riboside in the cytosol. conjugation of oxypurinol to oxypurinol-1-riboside, no gene assigned. PMID 17655371. Closed in the default model.
- oxypurinol-1-riboside [cytosol] => oxypurinol-1-riboside [extracellular]. release of oxypurinol-1-riboside into hepatic vein, no gene assigned. PMID 17655371. Closed in the default model.
- oxypurinol + udp-ribose => H+ + UDP + oxypurinol-7-riboside in the cytosol. conjugation of oxypurinol to oxypurinol-7-riboside, no gene assigned. PMID 17655371. Closed in the default model.
- oxypurinol-7-riboside [cytosol] => oxypurinol-7-riboside [extracellular]. release of oxypurinol-7-riboside into hepatic vein, no gene assigned. PMID 17655371. Closed in the default model.
- oxypurinol [extracellular] <=> oxypurinol [cytosol]. uptake of oxypurinol by hepatocytes, encoded by SLC22A7. PMID 17655371.
- H+ [cytosol] + oxypurinol [cytosol] => H+ [extracellular] + oxypurinol [extracellular]. release of oxypurinol into portal blood, no gene assigned. PMID 17655371. Closed in the default model.
- Na+ [extracellular] + allopurinol [extracellular] => Na+ [cytosol] + allopurinol [cytosol]. uptake of allopurinol by the enterocytes, encoded by SLC28A2 or SLC28A1 or SLC28A3. PMID 14625347, 17722647. Closed in the default model.
- allopurinol [extracellular] => allopurinol [cytosol]. uptake of allopurinol by the hepatocytes, encoded by SLC22A7. PMID 17655371. Closed in the default model.
- AM1Ac (cyclosporine) [cytosol] => AM1Ac (cyclosporine) [extracellular]. efflux of AM1Ac-cyclosporine into hepatic vein, no gene assigned. PMID 1788988, 8361996, 8595701, 3276417. Closed in the default model.
- ATP [cytosol] + H2O [cytosol] + AM1c-glucuronide (cyclosporine) [cytosol] => ADP [cytosol] + H+ [cytosol] + Pi [cytosol] + AM1c-glucuronide (cyclosporine) [extracellular]. efflux of AM1c-glucuronide into bile, no gene assigned. PMID 8361996, 8595701, 3276417, 1788988. Closed in the default model.
- S-carboxy ibuprofen glucuronide [cytosol] => S-carboxy ibuprofen glucuronide [extracellular]. release of S-carboxy ibuprofen glucuronide into hepatic vein, no gene assigned. PMID 9515184. Closed in the default model.
- H+ + H2O + SAH + cerivastatin-M31 => SAM + cerivastatin-M23 in the cytosol. de-lactonization of cerivastatin-M31 to cerivastatin-M23 in hepatocytes, no gene assigned. PMID 9172950, 11950779, 15801541. Closed in the default model.
- ATP [cytosol] + H2O [cytosol] + cerivastatin-M23 [cytosol] => ADP [cytosol] + H+ [cytosol] + Pi [cytosol] + cerivastatin-M23 [extracellular]. efflux of cerivastatin-M23 into bile, encoded by ABCG2. Closed in the default model.
- cerivastatin-M23 [cytosol] => cerivastatin-M23 [extracellular]. exit of cerivastatin-M23 into hepatic vein, no gene assigned. PMID 10976657. Closed in the default model.
- deoxy-fluvastatin-dinor [cytosol] => deoxy-fluvastatin-dinor [extracellular]. exit of deoxy-fluvastatin-dinor into hepatic vein for excretion in urine, no gene assigned. PMID 8104114, 11368292. Closed in the default model.
- ATP [cytosol] + H2O [cytosol] + N-desisopropyl-fluvastatin [cytosol] => ADP [cytosol] + H+ [cytosol] + Pi [cytosol] + N-desisopropyl-fluvastatin [extracellular]. efflux of N-desisopropyl-fluvastatin into bile for excretion into faeces, no gene assigned. Closed in the default model.
- ATP [cytosol] + H2O [cytosol] + 31-O-Desmethyl,19-Hydroxy,37, 39-Epoxy-tacrolimus [cytosol] => ADP [cytosol] + H+ [cytosol] + Pi [cytosol] + 31-O-Desmethyl,19-Hydroxy,37, 39-Epoxy-tacrolimus [extracellular]. efflux of 31-O-Desmethyl,19-Hydroxy,37, 39-Epoxy-tacrolimus into bile, no gene assigned. PMID 10348790, 17965516, 12190331, 7534100. Closed in the default model.
- 31-O-Desmethyl,19-Hydroxy,37, 39-Epoxy-tacrolimus [cytosol] => 31-O-Desmethyl,19-Hydroxy,37, 39-Epoxy-tacrolimus [extracellular]. exit of 31-O-Desmethyl,19-Hydroxy,37, 39-Epoxy-tacrolimus into hepatic vein, no gene assigned. PMID 10348790, 17965516, 12190331, 7534100. Closed in the default model.
- des-isopropyl-dihydro-fluvastatin-tetranor-glucuronide [cytosol] => des-isopropyl-dihydro-fluvastatin-tetranor-glucuronide [extracellular]. exit of des-isopropyl-dihydro-fluvastatin-tetranor-glucuronide into hepatic vein for excretion in urine, no gene assigned. PMID 8104114, 11368292. Closed in the default model.
- des-isopropyl-dihydro-fluvastatin-tetranor [cytosol] => des-isopropyl-dihydro-fluvastatin-tetranor [extracellular]. exit of des-isopropyl-dihydro-fluvastatin-tetranor into hepatic vein for excretion in urine, no gene assigned. PMID 8104114, 11368292. Closed in the default model.
- ATP [cytosol] + H2O [cytosol] + glucuronide-conjugate of 3-methoxy-acetaminophen [cytosol] => ADP [cytosol] + H+ [cytosol] + Pi [cytosol] + glucuronide-conjugate of 3-methoxy-acetaminophen [extracellular]. efflux of glucuronide-conjugate of 3-methoxy-acetaminophen into hepatic vein, no gene assigned. PMID 1026559, 11215692. Closed in the default model.
- ATP [cytosol] + H2O [cytosol] + glucuronide-thiomethyl-acetaminophen conjugate [cytosol] => ADP [cytosol] + H+ [cytosol] + Pi [cytosol] + glucuronide-thiomethyl-acetaminophen conjugate [extracellular]. efflux of glucuronide-thiomethyl-acetaminophen conjugate into hepatic vein, no gene assigned. PMID 1026559, 11215692. Closed in the default model.
- urate [cytosol] + ibuprofen-R [extracellular] <=> urate [extracellular] + ibuprofen-R [cytosol]. uptake of ibuprofen-R into hepatocytes, no gene assigned. PMID 9918568, 21389119, 10462545, 18309312, 12883891.
- ATP + CoA + ibuprofen-R => AMP + PPi + ibuprofen-CoA-R form in the cytosol. thioesterification of ibuprofen_R in hepatocytes (EC 6.2.1.3), encoded by ACSL1. PMID 10725307, 1859831, 8381432, 18988084.
- ibuprofen-CoA-R form <=> ibuprofen-CoA-S form in the cytosol. chiral conversion of R to S form of iburpofen in hepatocytes (EC 5.1.99.4), encoded by AMACR. PMID 8381432, 19949916.
- H2O + ibuprofen-CoA-S form => CoA + H+ + ibuprofen-S in the cytosol. hydrolysis of ibuprofen-CoA in hepatocytes (EC 3.1.2.2, 3.1.2.27, 3.1.2.-), encoded by ACOT8 or ACOT2 or ACOT11 or ACOT4. PMID 9299485. Closed in the default model.
- ATP [cytosol] + H2O [cytosol] + ibuprofen-S [cytosol] => ADP [cytosol] + H+ [cytosol] + Pi [cytosol] + ibuprofen-S [extracellular]. biliary excretion of ibuprofen from hepatocytes, no gene assigned. PMID 20032540. Closed in the default model.
- urate [cytosol] + ibuprofen-S [extracellular] => urate [extracellular] + ibuprofen-S [cytosol]. uptake of ibuprofen-S into hepatocytes, no gene assigned. PMID 9918568, 21389119, 10462545, 18309312, 12883891. Closed in the default model.
- ibuprofen-S [cytosol] => ibuprofen-S [endoplasmic reticulum]. IBUP_Sitr, no gene assigned. Closed in the default model.
- UDP-glucuronate + ibuprofen-S => UDP + ibuprofen acyl glucuronide in the endoplasmic reticulum. glucuronidation of ibuprofen in hepatocytes (EC 2.4.1.17), encoded by UGT2B7 or UGT1A9 or UGT1A3. PMID 21862693, 11154740, 10836148, 20926620. Closed in the default model.
- ibuprofen acyl glucuronide [endoplasmic reticulum] => ibuprofen acyl glucuronide [cytosol]. IBUPGLUCitr, no gene assigned. Closed in the default model.
- ATP [cytosol] + H2O [cytosol] + ibuprofen acyl glucuronide [cytosol] => ADP [cytosol] + H+ [cytosol] + Pi [cytosol] + ibuprofen acyl glucuronide [extracellular]. release of iboprofen acyl glucuronides into the portal blood, no gene assigned. PMID 19889793. Closed in the default model.
- ibuprofen acyl glucuronide [extracellular] => ibuprofen acyl glucuronide [cytosol]. uptake of ibuprofen acyl glucuronide into hepatocytes, no gene assigned. Closed in the default model.
- H+ + NADPH + O2 + ibuprofen-S => H2O + NADP+ + 1-hydroxy S-ibuprofen in the endoplasmic reticulum. oxidation of S-ibuprofen to 1-hydroxy ibuprofen (EC 1.14.13.-), encoded by CYP2C9. PMID 12296989. Closed in the default model.
- UDP-glucuronate + 1-hydroxy S-ibuprofen => UDP + 1-hydroxy S-ibuprofen-glucuronide in the endoplasmic reticulum. glucuronidation of 1-hydroxy ibuprofen (EC 2.4.1.17), encoded by UGT2B7 or UGT1A9 or UGT1A3. PMID 9515184. Closed in the default model.
- 1-hydroxy S-ibuprofen-glucuronide [endoplasmic reticulum] => 1-hydroxy S-ibuprofen-glucuronide [cytosol]. 1HIBUPGLUitr, no gene assigned. Closed in the default model.
- 1-hydroxy S-ibuprofen-glucuronide [cytosol] => 1-hydroxy S-ibuprofen-glucuronide [extracellular]. release of 1-hydroxy S-ibuprofen-glucuronide into hepatic vein, no gene assigned. PMID 9515184. Closed in the default model.
- 1-hydroxy S-ibuprofen [endoplasmic reticulum] => 1-hydroxy S-ibuprofen [cytosol]. 1HIBUP_Sitr, no gene assigned. Closed in the default model.
- 1-hydroxy S-ibuprofen [cytosol] => 1-hydroxy S-ibuprofen [extracellular]. release of 1-hydroxy-ibuprofen into hepatic vein, no gene assigned. PMID 9515184. Closed in the default model.
- H+ + NADPH + O2 + ibuprofen-S => H2O + NADP+ + 2-hydroxy-S-ibuprofen in the endoplasmic reticulum. oxidation of S-ibuprofen to 2-hydroxy-ibuprofen in heaptocytes (EC 1.14.13.-, 1.14.14.1), encoded by CYP2C9 or CYP2C8 or CYP3A4 or CYP2C19. PMID 9296349, 12296989, 18787056. Closed in the default model.
- UDP-glucuronate + 2-hydroxy-S-ibuprofen => UDP + 2-hydroxy S-ibuprofen-glucuronide in the endoplasmic reticulum. glucuronidation of S-2-hydroxy ibuprofen (EC 2.4.1.17), encoded by UGT2B7 or UGT1A9 or UGT1A3. PMID 9515184. Closed in the default model.
- 2-hydroxy S-ibuprofen-glucuronide [endoplasmic reticulum] => 2-hydroxy S-ibuprofen-glucuronide [cytosol]. 2HIBUPGLUC_Sitr, no gene assigned. Closed in the default model.
- 2-hydroxy S-ibuprofen-glucuronide [cytosol] => 2-hydroxy S-ibuprofen-glucuronide [extracellular]. release of 2-hydroxy S-ibuprofen-glucuronide into hepatic vein, no gene assigned. PMID 9515184. Closed in the default model.
- 2-hydroxy-S-ibuprofen [endoplasmic reticulum] => 2-hydroxy-S-ibuprofen [cytosol]. 2HIBUP_Sitr, no gene assigned. Closed in the default model.
- 2-hydroxy-S-ibuprofen [cytosol] => 2-hydroxy-S-ibuprofen [extracellular]. release of S-2-hydroxy-ibuprofen into hepatic vein, no gene assigned. PMID 9515184. Closed in the default model.
- H+ + NADPH + O2 + ibuprofen-S => H2O + NADP+ + 3-hydroxy S-ibuprofen in the endoplasmic reticulum. oxidation of S-ibuprofen to 3-hydroxy-ibuprofen in heaptocytes (EC 1.14.13.-, 1.14.14.1), encoded by CYP2C9 or CYP2C8 or CYP3A4 or CYP2C19. PMID 9296349, 18787056. Closed in the default model.
- UDP-glucuronate + 3-hydroxy S-ibuprofen => UDP + 3-hydroxy S-ibuprofen-glucuronide in the endoplasmic reticulum. glucuronidation of S-3-hydroxy ibuprofen (EC 2.4.1.17), encoded by UGT2B7 or UGT1A9 or UGT1A3. PMID 9515184. Closed in the default model.
- 3-hydroxy S-ibuprofen-glucuronide [endoplasmic reticulum] => 3-hydroxy S-ibuprofen-glucuronide [cytosol]. 3HIBUPGLUC_Sitr, no gene assigned. Closed in the default model.
- 3-hydroxy S-ibuprofen-glucuronide [cytosol] => 3-hydroxy S-ibuprofen-glucuronide [extracellular]. release of 3-hydroxy S-ibuprofen-glucuronide into hepatic vein, no gene assigned. PMID 9515184. Closed in the default model.
- 3-hydroxy S-ibuprofen [endoplasmic reticulum] => 3-hydroxy S-ibuprofen [cytosol]. 3HIBUP_Sitr, no gene assigned. Closed in the default model.
- 3-hydroxy S-ibuprofen [cytosol] => 3-hydroxy S-ibuprofen [extracellular]. release of S-3-hydroxy-ibuprofen into hepatic vein, no gene assigned. PMID 9515184. Closed in the default model.
- O2 + 3-hydroxy S-ibuprofen => H+ + H2O + S-carboxy ibuprofen in the cytosol. oxidation of S-3-hydroxy ibuprofen to S-carboxy ibuprofen (EC 1.14.13.-), encoded by CYP2C9. PMID 9515184, 12296989, 9296349. Closed in the default model.
- S-carboxy ibuprofen [cytosol] => S-carboxy ibuprofen [extracellular]. release of S-carboxy ibuprofen into hepatic vein, no gene assigned. PMID 9515184. Closed in the default model.
- S-carboxy ibuprofen [cytosol] => S-carboxy ibuprofen [endoplasmic reticulum]. CARIBUP_Sitr, no gene assigned. Closed in the default model.
- UDP-glucuronate + S-carboxy ibuprofen => UDP + S-carboxy ibuprofen glucuronide in the endoplasmic reticulum. glucuronidation of S-carboxy ibuprofen (EC 2.4.1.17), encoded by UGT2B7 or UGT1A9 or UGT1A3. PMID 9515184. Closed in the default model.
- ibuprofen-S [extracellular] => ibuprofen-S [cytosol]. passive diffusion of ibuprofen_S, no gene assigned. PMID 20726987. Closed in the default model.
- taurine + ibuprofen-CoA-S form => CoA + H+ + taurine conjugate of S-ibuprofen in the cytosol. taurine conjugation of S-ibuprofen, no gene assigned.
- taurine conjugate of S-ibuprofen [cytosol] <=> taurine conjugate of S-ibuprofen [extracellular]. release of taurine conjugate of S-ibuprofen into hepatic vein, no gene assigned. PMID 9515184.
- ibuprofen-R [extracellular] <=> ibuprofen-R [cytosol]. passive diffusion of ibuprofen_R, no gene assigned. PMID 20726987.
- ibuprofen-R [cytosol] => ibuprofen-R [endoplasmic reticulum]. IBUP_Ritr, no gene assigned. Closed in the default model.
- H+ + NADPH + O2 + ibuprofen-R => H2O + NADP+ + 2-hydroxy-R-ibuprofen in the endoplasmic reticulum. oxidation of R-ibuprofen to 2-hydroxy-ibuprofen in heaptocytes (EC 1.14.13.-, 1.14.14.1), encoded by CYP2C9 or CYP2C8 or CYP3A4 or CYP2C19. PMID 9296349, 18787056. Closed in the default model.
- 2-hydroxy-R-ibuprofen [endoplasmic reticulum] => 2-hydroxy-R-ibuprofen [cytosol]. 2HIBUP_Ritr, no gene assigned. Closed in the default model.
- 2-hydroxy-R-ibuprofen [cytosol] => 2-hydroxy-R-ibuprofen [extracellular]. release of R-2-hydroxy-ibuprofen into hepatic vein, no gene assigned. PMID 9515184. Closed in the default model.
- H+ + NADPH + O2 + ibuprofen-R => H2O + NADP+ + 3-hydroxy R-ibuprofen in the endoplasmic reticulum. oxidation of R-ibuprofen to 3-hydroxy-ibuprofen in heaptocytes (EC 1.14.13.-, 1.14.14.1), encoded by CYP2C9 or CYP2C8 or CYP3A4 or CYP2C19. PMID 9296349, 18787056. Closed in the default model.
- 3-hydroxy R-ibuprofen [endoplasmic reticulum] => 3-hydroxy R-ibuprofen [cytosol]. 3HIBUP_Ritr, no gene assigned. Closed in the default model.
- 3-hydroxy R-ibuprofen [cytosol] => 3-hydroxy R-ibuprofen [extracellular]. release of R-3-hydroxy-ibuprofen into hepatic vein, no gene assigned. PMID 9515184. Closed in the default model.
- O2 + 3-hydroxy R-ibuprofen => H+ + H2O + R-carboxy ibuprofen in the cytosol. oxidation of R-3-hydroxy ibuprofen to R-carboxy ibuprofen (EC 1.14.13.-), encoded by CYP2C9. PMID 9515184, 12296989, 9296349. Closed in the default model.
- R-carboxy ibuprofen [cytosol] => R-carboxy ibuprofen [extracellular]. release of R-carboxy ibuprofen into hepatic vein, no gene assigned. PMID 9515184. Closed in the default model.
- Losartan-E3174/ losartan-M6 [extracellular] => Losartan-E3174/ losartan-M6 [cytosol]. uptake of Losartan-E3174 into hepatocytes via diffusion, no gene assigned. PMID 16029066. Closed in the default model.
- Losartan-N1-glucuronide [cytosol] => Losartan-N1-glucuronide [extracellular]. efflux of Losartan-N1-glucuronide into hepatic vein, no gene assigned. PMID 9918907, 16029066, 9518174, 1352222. Closed in the default model.
- Losartan-M1 [cytosol] => Losartan-M1 [extracellular]. efflux of Losartan-M1 into hepatic vein, no gene assigned. PMID 9918907, 16029066, 9518174, 1352222. Closed in the default model.
- Losartan-M2 [cytosol] => Losartan-M2 [extracellular]. efflux of Losartan-M2 into hepatic vein, no gene assigned. PMID 9918907, 16029066, 9518174, 1352222. Closed in the default model.
- Losartan-M4 (glucuronide derivative) [cytosol] => Losartan-M4 (glucuronide derivative) [extracellular]. efflux of Losartan-M4 (glucuronide derivative) into hepatic vein, no gene assigned. PMID 9918907, 16029066, 9518174, 1352222. Closed in the default model.
- Losartan-M5 [cytosol] => Losartan-M5 [extracellular]. efflux of Losartan-M5 into hepatic vein, no gene assigned. PMID 9918907, 16029066, 9518174, 1352222. Closed in the default model.
- Losartan-N2-glucuronide / Losartan-M7 [extracellular] => Losartan-N2-glucuronide / Losartan-M7 [cytosol]. uptake of Losartan-N2-glucuronide / Losartan-M7 into hepatocytes via diffusion, no gene assigned. PMID 16029066. Closed in the default model.
- ATP [cytosol] + H2O [cytosol] + N-desmethyl-rosuvastatin [cytosol] => ADP [cytosol] + H+ [cytosol] + Pi [cytosol] + N-desmethyl-rosuvastatin [extracellular]. efflux of N-desmethyl-rosuvastatin into bile, encoded by ABCG2. Closed in the default model.
- NADP+ + nifedipine => H+ + NADPH + Nitropyridine metabolite of nifedipine in the cytosol. oxidation of nifepine to nitropyridine metabolite in hepatocytes, no gene assigned. PMID 3203042, 12814972, 3609112. Closed in the default model.
- Nitropyridine metabolite of nifedipine [cytosol] => Nitropyridine metabolite of nifedipine [extracellular]. exit of nitropyridine metabolite of nifedipine into portal vein, no gene assigned. PMID 3203042. Closed in the default model.
- Nitropyridine metabolite of nifedipine [cytosol] => Nitropyridine metabolite of nifedipine [endoplasmic reticulum]. NFDNPYitr, no gene assigned. Closed in the default model.
- SAH + Nitropyridine metabolite of nifedipine => SAM + acid metabolite of nifedipine in the endoplasmic reticulum. demethylation of nitropyridine metabolite of nifedipine in hepatocytes, no gene assigned. PMID 3203042, 12814972, 3609112. Closed in the default model.
- H+ + NADPH + O2 + acid metabolite of nifedipine => H2O + NADP+ + hydroxy metabolite of nifedipine in the endoplasmic reticulum. oxidation of acid metabolite of nifedipine in hepatocytes (EC 1.14.13.-, 1.14.14.1), encoded by CYP3A5 or CYP3A4. PMID 3203042, 12814972, 3609112. Closed in the default model.
- hydroxy metabolite of nifedipine [endoplasmic reticulum] => hydroxy metabolite of nifedipine [cytosol]. NFDOHitr, no gene assigned. Closed in the default model.
- H+ + hydroxy metabolite of nifedipine => H2O + lactone form of nifedipine in the cytosol. lactonization of hydroxy metabolite of nifedipine in hepatocytes, no gene assigned. PMID 3203042, 12814972, 3609112. Closed in the default model.
- lactone form of nifedipine [cytosol] => lactone form of nifedipine [extracellular]. exit of lactone form of nifedipine into portal vein, no gene assigned. PMID 3203042. Closed in the default model.
- hydroxy metabolite of nifedipine [cytosol] => hydroxy metabolite of nifedipine [extracellular]. exit of hydroxy metabolite of nifedipine into portal vein, no gene assigned. PMID 3203042. Closed in the default model.
- acid metabolite of nifedipine [endoplasmic reticulum] => acid metabolite of nifedipine [cytosol]. NFDACitr, no gene assigned. Closed in the default model.
- acid metabolite of nifedipine [cytosol] => acid metabolite of nifedipine [extracellular]. exit of acid metabolite of nifedipine into portal vein, no gene assigned. PMID 3203042. Closed in the default model.
- ATP [cytosol] + H2O [cytosol] + pitavastatin-M3 [cytosol] => ADP [cytosol] + H+ [cytosol] + Pi [cytosol] + pitavastatin-M3 [extracellular]. efflux of pitavastatin-M3 into bile, encoded by ABCG2. Closed in the default model.
- ATP [cytosol] + H2O [cytosol] + rosuvastatin-5S-lactone [cytosol] => ADP [cytosol] + H+ [cytosol] + Pi [cytosol] + rosuvastatin-5S-lactone [extracellular]. efflux of rosuvastatin-5S-lactone into bile, encoded by ABCG2. Closed in the default model.
- 2 H2O + rosuvastatin-5S-lactone => 2 H+ + rosuvastatin in the cytosol. conversion of lactone to open acid form of rosuvastatin (EC 3.1.1.81), encoded by PON3. PMID 14693307, 11256847, 22108655, 11950779, 15801541. Closed in the default model.
- ATP [cytosol] + H2O [cytosol] + rosuvastatin [cytosol] => ADP [cytosol] + H+ [cytosol] + Pi [cytosol] + rosuvastatin [extracellular]. efflux of rosuvastatin by BCRP from the enterocytes into lumen, encoded by ABCG2. Closed in the default model.
- rosuvastatin [cytosol] <=> rosuvastatin [extracellular]. exit of rosuvastatin into hepatic vein, no gene assigned. PMID 11256847, 14693307.
- HCO3- [cytosol] + rosuvastatin [extracellular] <=> HCO3- [extracellular] + rosuvastatin [cytosol]. uptake of rosuvastatin by enterocytes, encoded by SLCO1A2 or SLCO2B1.
- HCO3- [cytosol] + atorvastatin-acid [extracellular] <=> HCO3- [extracellular] + atorvastatin-acid [cytosol]. uptake of atorvastatin by enterocytes, encoded by SLCO2B1.
- HCO3- [cytosol] + fluvastatin [extracellular] <=> HCO3- [extracellular] + fluvastatin [cytosol]. uptake of fluvastatin by enterocytes, encoded by SLCO2B1.
- HCO3- [cytosol] + pitavastatin [extracellular] <=> HCO3- [extracellular] + pitavastatin [cytosol]. uptake of pitavastatin by enterocytes, encoded by SLCO1A2 or SLCO2B1.
- HCO3- [cytosol] + pravastatin [extracellular] <=> HCO3- [extracellular] + pravastatin [cytosol]. uptake of pravastatin by enterocytes, encoded by SLCO2B1. PMID 12724351.
- pravastatin => 3-alpha-iso-pravastatin in the cytosol. isomerization of pravastatin to 3-alpha-iso-pravastatin in hepatocytes, no gene assigned. PMID 9929499, 1680649, 11192473, 9804052. Closed in the default model.
- ATP [cytosol] + H2O [cytosol] + 3-alpha-iso-pravastatin [cytosol] => ADP [cytosol] + H+ [cytosol] + Pi [cytosol] + 3-alpha-iso-pravastatin [extracellular]. efflux of 3-alpha-iso-pravastatin into bile, encoded by ABCC2 or ABCB11 or ABCG2. PMID 16714062, 17177112. Closed in the default model.
- HCO3- [cytosol] + 3-alpha-iso-pravastatin [extracellular] => HCO3- [extracellular] + 3-alpha-iso-pravastatin [cytosol]. uptake of 3-alpha-iso-pravastatin by hepatocytes, encoded by SLCO1B1 or SLCO2B1. PMID 17177112. Closed in the default model.
- 3-alpha-iso-pravastatin [cytosol] => 3-alpha-iso-pravastatin [extracellular]. 3-alpha-iso-pravastatin exit into portal blood, no gene assigned. PMID 11192473. Closed in the default model.
- pravastatin => 6-epipravastatin in the cytosol. isomerization of pravastatin to 6-epi-pravastatin in hepatocytes, no gene assigned. PMID 9929499, 1680649, 11192473, 9804052. Closed in the default model.
- ATP [cytosol] + H2O [cytosol] + 6-epipravastatin [cytosol] => ADP [cytosol] + H+ [cytosol] + Pi [cytosol] + 6-epipravastatin [extracellular]. efflux of 6-epipravastatin into bile, encoded by ABCC2 or ABCB11 or ABCG2. PMID 16714062, 17177112. Closed in the default model.
- HCO3- [cytosol] + 6-epipravastatin [extracellular] => HCO3- [extracellular] + 6-epipravastatin [cytosol]. uptake of 6-epi-pravastatin by hepatocytes, encoded by SLCO1B1 or SLCO2B1. PMID 17177112. Closed in the default model.
- 6-epipravastatin [cytosol] => 6-epipravastatin [extracellular]. 6-epi-pravastatin exit into portal blood, no gene assigned. PMID 11192473. Closed in the default model.
- ATP [cytosol] + H2O [cytosol] + pravastatin [cytosol] => ADP [cytosol] + H+ [cytosol] + Pi [cytosol] + pravastatin [extracellular]. pravastatin efflux into lumen for excretion into feces, encoded by ABCC2 or ABCG2. PMID 17177112. Closed in the default model.
- H+ [extracellular] + pravastatin [extracellular] => H+ [cytosol] + pravastatin [cytosol]. uptake of pravastatin by enterocytes via proton coupled mechanism, no gene assigned. PMID 11192473, 1680649, 11192473. Closed in the default model.
- pravastatin [cytosol] => pravastatin [extracellular]. pravastatin exit into portal blood, no gene assigned. PMID 11192473. Closed in the default model.
- pravastatin [cytosol] <=> pravastatin [endoplasmic reticulum]. PVSitr, no gene assigned.
- H+ + 2 NADPH + 2 O2 + pravastatin => 2 H2O + 2 NADP+ + 3'-alpha,5'beta-dihydroxy-pravastatin / 3'-alpha5'beta6'beta-trihydroxy pravastatin in the endoplasmic reticulum. conversion of pravastatin to 3-alpha-5-beta-dihydroxy pravastatin in entercoytes (EC 1.14.13.-), encoded by CYP3A4. PMID 9929499, 1680649, 9804052, 11192473. Closed in the default model.